One subsystem of EMBL GEMs Staphylococcus equorum KS1039, a genome-scale metabolic model of Staphylococcus equorum KS1039: 6 reactions and 1 gene.
The model file names no subsystems; reactions are grouped by the subsystem or pathway that their identifiers have in BiGG, VMH, KEGG or MetaCyc, so a group may be only a fragment of its pathway.

1. 3OXOADPt LPAREN ex RPAREN
   3-Oxoadipate [extracellular space] <-> 3-Oxoadipate [periplasm]

2. Benzoate transport via diffusion (extracellular to periplasm)
   Benzoate [extracellular space] <-> Benzoate [periplasm]

3. Catechol transport via diffusion  extracellular to periplasm
   Catechol [extracellular space] <-> Catechol [periplasm]

4. Ferrioxamine B fe transport via diffusion extracellular to periplasm
   Ferrioxamine-B-fe [extracellular space] <-> Ferrioxamine-B-fe [periplasm]

5. 4-hydroxyphenylacetate transport via diffusion (extracellular to periplasm)
   4-Hydroxyphenylacetate [extracellular space] <-> 4-Hydroxyphenylacetate [periplasm]
   Genes: WP_002511626.1

6. Uridine transport via diffusion (extracellular to periplasm)
   Uridine [extracellular space] <-> Uridine [periplasm]

Subsystem: Transport, Outer Membrane